One subsystem of AGORA2 Campylobacter jejuni subsp jejuni 81116, a genome-scale metabolic model of Campylobacter jejuni subsp jejuni 81116, version 2.01: 17 reactions and 7 genes.

- L-alanine + H+ + Pimeloyl-CoA <-> 8-Amino-7-oxononanoate + CO2 + CoA in the cytosol. 8-amino-7-oxononanoate synthase (EC 2.3.1.47), no gene assigned.
- 8-Amino-7-oxononanoate + S-Adenosyl-L-methionine <-> S-Adenosyl-4-methylthio-2-oxobutanoate + 7,8-Diaminononanoate in the cytosol. adenosylmethionine-8-amino-7-oxononanoate transaminase (EC 2.6.1.62), encoded by 407148.6.292.peg.
- ATP + CO2 + 7,8-Diaminononanoate -> ADP + Dethiobiotin + 3 H+ + phosphate in the cytosol. dethiobiotin synthase (EC 6.3.3.3), encoded by 407148.6.293.peg.
- S-Adenosyl-L-methionine + Dethiobiotin + Sulfur -> Biotin + 5-Deoxyadenosine + H+ + L-methionine in the cytosol. Biotin synthase (EC 2.8.1.6), encoded by 407148.6.1589.peg.
- d-biotin d-sulfoxide + H+ + NADH -> Biotin + H2O + NAD+ in the cytosol. Biotin sulfoxide reductase (EC 1.-.-.-), encoded by C8J_RS01250.
- d-biotin d-sulfoxide + H+ + NADPH -> Biotin + H2O + NADP+ in the cytosol. Biotin sulfoxide reductase (EC 1.-.-.-), encoded by C8J_RS01250.
- Holocarboxylase (biotin covalent bound to Lys residue of apoC) + ATP + Bicarbonate -> ADP + Carboxybiotin-carboxyl-carrier protein + H+ + phosphate in the cytosol. biotin-carboxyl-carrier-protein:carbon-dioxide ligase (ADP-forming), encoded by C8J_RS06370 and unknown genes and C8J_RS06375.
- S-Adenosyl-L-methionine + Malonyl-CoA -> S-Adenosyl-L-homocysteine + Malonyl-CoA methyl ester in the cytosol. Malonyl-CoA methyltransferase BioC (EC 2.1.1.197), no gene assigned.
- H+ + Malonyl-[acyl-carrier protein] + Malonyl-CoA methyl ester -> 3-ketoglutaryl-ACP methyl ester + CO2 + CoA in the cytosol. Malonyl-CoA condensation catalyzed by FabH, no gene assigned.
- 3-ketoglutaryl-ACP methyl ester + H+ + NADPH -> 3-hydroxyglutaryl-ACP methyl ester + NADP+ in the cytosol. 3-ketoacyl-ACP-reductase (FabG), no gene assigned.
- 3-hydroxyglutaryl-ACP methyl ester -> Enoylglutaryl-ACP methyl ester + H2O in the cytosol. 3-hydroxyacyl-ACP-dehydratase (FabZ), no gene assigned.
- Enoylglutaryl-ACP methyl ester + H+ + NADPH -> Glutaryl-ACP methyl ester + NADP+ in the cytosol. Enoyl-ACP-reductase (FabI), no gene assigned.
- Glutaryl-ACP methyl ester + H+ + Malonyl-[acyl-carrier protein] -> 3-ketopimeloyl-ACP methyl ester + acyl carrier protein + CO2 in the cytosol. Glutaryl-ACP condensation catalyzed by FabB or FabF, no gene assigned.
- 3-ketopimeloyl-ACP methyl ester + H+ + NADPH -> 3-hydroxypimeloyl-ACP methyl ester + NADP+ in the cytosol. 3-ketoacyl-ACP-reductase (FabG), no gene assigned.
- 3-hydroxypimeloyl-ACP methyl ester -> Enoylpimeloyl-ACP methyl ester + H2O in the cytosol. 3-hydroxyacyl-ACP-dehydratase (FabZ), no gene assigned.
- Enoylpimeloyl-ACP methyl ester + H+ + NADPH -> NADP+ + Pimeloyl-ACP methyl ester in the cytosol. Enoyl-ACP-reductase (FabI), no gene assigned.
- H2O + Pimeloyl-ACP methyl ester -> H+ + methanol + Pimeloyl-ACP in the cytosol. Cleavage of ester from pimeloyl-ACP methyl ester (BioH) (EC 3.1.1.85), encoded by 407148.6.290_7.peg.

Subsystem: Biotin metabolism